A KEGG organism pathway
Organism: Aquabacterium olei (Prokaryotes > Bacteria > Betaproteobacteria > Aquabacterium)
Projected from a reference pathway through KEGG orthologs, so not all of it need apply to this organism.

## Reaction sequence 1
1. Benzoate => (1R,6S)-1,6-Dihydroxycyclohexa-2,4-diene-1-carboxylate. Benzoate + NADH + H+ + Oxygen <=> (1R,6S)-1,6-Dihydroxycyclohexa-2,4-diene-1-carboxylate + NAD+ (R05621, EC 1.14.12.10). Catalysed by benzoate/toluate 1,2-dioxygenase subunit alpha: benA (DEH84_15060); benzoate/toluate 1,2-dioxygenase subunit beta: benB (DEH84_15065); benzoate/toluate 1,2-dioxygenase reductase component: DEH84_15070.
2. (1R,6S)-1,6-Dihydroxycyclohexa-2,4-diene-1-carboxylate => Catechol. (1R,6S)-1,6-Dihydroxycyclohexa-2,4-diene-1-carboxylate + NAD+ <=> Catechol + NADH + CO2 + H+ (R00813, EC 1.3.1.25). Catalysed by dihydroxycyclohexadiene carboxylate dehydrogenase: DEH84_15075.
3. New starting compound: Toluate => cis-1,2-Dihydroxy-4-methylcyclohexa-3,5-diene-1-carboxylate. Toluate + Oxygen + NADH + H+ <=> cis-1,2-Dihydroxy-4-methylcyclohexa-3,5-diene-1-carboxylate + NAD+ (R05290, EC 1.14.12.-). Catalysed by benzoate/toluate 1,2-dioxygenase subunit alpha: benA; benzoate/toluate 1,2-dioxygenase subunit beta: benB; benzoate/toluate 1,2-dioxygenase reductase component: DEH84_15070.
4. cis-1,2-Dihydroxy-4-methylcyclohexa-3,5-diene-1-carboxylate => 4-Methylcatechol. cis-1,2-Dihydroxy-4-methylcyclohexa-3,5-diene-1-carboxylate + NAD+ <=> 4-Methylcatechol + CO2 + NADH + H+ (R05292, EC 1.3.1.67). Catalysed by dihydroxycyclohexadiene carboxylate dehydrogenase: DEH84_15075.
5. New starting compound: o-Toluate => 1,2-Dihydroxy-6-methylcyclohexa-3,5-dienecarboxylate. o-Toluate + Oxygen + NADH + H+ <=> 1,2-Dihydroxy-6-methylcyclohexa-3,5-dienecarboxylate + NAD+ (R05428, EC 1.14.12.-). Catalysed by benzoate/toluate 1,2-dioxygenase subunit alpha: benA; benzoate/toluate 1,2-dioxygenase subunit beta: benB; benzoate/toluate 1,2-dioxygenase reductase component: DEH84_15070.
6. 1,2-Dihydroxy-6-methylcyclohexa-3,5-dienecarboxylate => 2,3-Dihydroxytoluene. 1,2-Dihydroxy-6-methylcyclohexa-3,5-dienecarboxylate + NAD+ <=> 2,3-Dihydroxytoluene + NADH + CO2 + H+ (R05314, EC 1.3.1.68). Catalysed by dihydroxycyclohexadiene carboxylate dehydrogenase: DEH84_15075.
7. New starting compound: m-Methylbenzoate => 1,6-Dihydroxy-5-methylcyclohexa-2,4-dienecarboxylate. m-Methylbenzoate + NADH + Oxygen + H+ <=> 1,6-Dihydroxy-5-methylcyclohexa-2,4-dienecarboxylate + NAD+ (R05665, EC 1.14.12.-). Catalysed by benzoate/toluate 1,2-dioxygenase subunit alpha: benA; benzoate/toluate 1,2-dioxygenase subunit beta: benB; benzoate/toluate 1,2-dioxygenase reductase component: DEH84_15070.
8. 1,6-Dihydroxy-5-methylcyclohexa-2,4-dienecarboxylate => 2,3-Dihydroxytoluene. 1,6-Dihydroxy-5-methylcyclohexa-2,4-dienecarboxylate + NAD+ <=> 2,3-Dihydroxytoluene + CO2 + NADH + H+ (R05309, EC 1.3.1.-). Catalysed by dihydroxycyclohexadiene carboxylate dehydrogenase: DEH84_15075.

## Reaction sequence 2
1. Catechol => cis,cis-Muconate. Catechol + Oxygen <=> cis,cis-Muconate (R00817, EC 1.13.11.1). Catalysed by catechol 1,2-dioxygenase: DEH84_02745, catA (DEH84_15055).
2. cis,cis-Muconate <=> (S)-5-Oxo-2,5-dihydrofuran-2-acetate (R06989, EC 5.5.1.1). Catalysed by muconate cycloisomerase: DEH84_02735.
3. (S)-5-Oxo-2,5-dihydrofuran-2-acetate <=> 2-Oxo-2,3-dihydrofuran-5-acetate (R06990, EC 5.3.3.4). Catalysed by muconolactone D-isomerase: catC (DEH84_02740).
4. 2-Oxo-2,3-dihydrofuran-5-acetate => 3-Oxoadipate. 2-Oxo-2,3-dihydrofuran-5-acetate + H2O <=> 3-Oxoadipate (R02991, EC 3.1.1.24). Catalysed by 3-oxoadipate enol-lactonase: pcaD (DEH84_10745), DEH84_15990.

## Reaction sequence 3
1. Cyclohexane-1-carboxylate => Cyclohexane-1-carbonyl-CoA. Cyclohexane-1-carboxylate + CoA + ATP <=> Cyclohexane-1-carbonyl-CoA + AMP + Diphosphate (R05620, EC 6.2.1.-). Catalysed by cyclohexanecarboxylate-CoA ligase: aliA (DEH84_15660).
2. Cyclohexane-1-carbonyl-CoA => Cyclohex-1-ene-1-carbonyl-CoA. Cyclohexane-1-carbonyl-CoA + Acceptor <=> Cyclohex-1-ene-1-carbonyl-CoA + Reduced acceptor (R05619, EC 1.3.-.-). Catalysed by cyclohexanecarboxyl-CoA dehydrogenase: aliB (DEH84_15665).
3. Cyclohex-1-ene-1-carbonyl-CoA => 2-Hydroxycyclohexane-1-carbonyl-CoA. Cyclohex-1-ene-1-carbonyl-CoA + H2O <=> 2-Hydroxycyclohexane-1-carbonyl-CoA (R05600, EC 4.2.1.-). Catalysed by cyclohex-1-ene-1-carboxyl-CoA hydratase: DEH84_15655.
4. 2-Hydroxycyclohexane-1-carbonyl-CoA => 2-Oxocyclohexane-1-carbonyl-CoA. 2-Hydroxycyclohexane-1-carbonyl-CoA + NAD+ <=> 2-Oxocyclohexane-1-carbonyl-CoA + NADH + H+ (R05582, EC 1.1.1.-). Catalysed by 2-hydroxycyclohexanecarboxyl-CoA dehydrogenase: badH (DEH84_15675).
5. 2-Oxocyclohexane-1-carbonyl-CoA => Pimeloyl-CoA. 2-Oxocyclohexane-1-carbonyl-CoA + H2O <=> Pimeloyl-CoA (R05592, EC 3.1.2.-). Catalysed by 2-ketocyclohexanecarboxyl-CoA hydrolase: badI (DEH84_15670).

## Further reactions
* 4-Methylcatechol => 3-Methyl-cis,cis-hexadienedioate. 4-Methylcatechol + Oxygen <=> 3-Methyl-cis,cis-hexadienedioate (R05299, EC 1.13.11.1). Catalysed by catechol 1,2-dioxygenase: DEH84_02745, catA.
* 3-Methyl-cis,cis-hexadienedioate <=> 3-Methylmuconolactone (R09229, EC 5.5.1.1). Catalysed by muconate cycloisomerase: DEH84_02735.
* Toluate => cis-1,2-Dihydroxy-4-methylcyclohexa-3,5-diene-1-carboxylate. Toluate + Oxygen + NADPH + H+ <=> cis-1,2-Dihydroxy-4-methylcyclohexa-3,5-diene-1-carboxylate + NADP+ (R05291, EC 1.14.12.-). Catalysed by benzoate/toluate 1,2-dioxygenase subunit alpha: benA; benzoate/toluate 1,2-dioxygenase subunit beta: benB; benzoate/toluate 1,2-dioxygenase reductase component: DEH84_15070.
* cis-1,2-Dihydroxy-4-methylcyclohexa-3,5-diene-1-carboxylate => 4-Methylcatechol. cis-1,2-Dihydroxy-4-methylcyclohexa-3,5-diene-1-carboxylate + NADP+ <=> 4-Methylcatechol + CO2 + NADPH + H+ (R05293, EC 1.3.1.67). Catalysed by dihydroxycyclohexadiene carboxylate dehydrogenase: DEH84_15075.
* 3,4-Dihydroxybenzoate => 3-Carboxy-cis,cis-muconate. 3,4-Dihydroxybenzoate + Oxygen <=> 3-Carboxy-cis,cis-muconate (R01631, EC 1.13.11.3). Catalysed by protocatechuate 3,4-dioxygenase, alpha subunit: pcaG (DEH84_10750); protocatechuate 3,4-dioxygenase, beta subunit: pcaH (DEH84_10755).
* 3-Carboxy-cis,cis-muconate => 2-Carboxy-2,5-dihydro-5-oxofuran-2-acetate. 2-Carboxy-2,5-dihydro-5-oxofuran-2-acetate <=> 3-Carboxy-cis,cis-muconate (R03307, EC 5.5.1.2). Catalysed by 3-carboxy-cis,cis-muconate cycloisomerase: pcaB (DEH84_10740).
* Benzoate => (1R,6S)-1,6-Dihydroxycyclohexa-2,4-diene-1-carboxylate. Benzoate + NADPH + H+ + Oxygen <=> (1R,6S)-1,6-Dihydroxycyclohexa-2,4-diene-1-carboxylate + NADP+ (R05622, EC 1.14.12.10). Catalysed by benzoate/toluate 1,2-dioxygenase subunit alpha: benA; benzoate/toluate 1,2-dioxygenase subunit beta: benB; benzoate/toluate 1,2-dioxygenase reductase component: DEH84_15070.
* Phenol => 4-Hydroxybenzoate. 4-Hydroxybenzoate <=> Phenol + CO2 (R01238, EC 4.1.1.61). Catalysed by flavin prenyltransferase: DEH84_02860.
* epsilon-Caprolactone => 6-Hydroxyhexanoic acid. epsilon-Caprolactone + H2O <=> 6-Hydroxyhexanoic acid (R03751, EC 3.1.1.83). Catalysed by epsilon-lactone hydrolase: DEH84_01665, DEH84_13270.
* (4R,7R)-4-Isopropenyl-7-methyl-2-oxo-oxepanone => (3R)-6-Hydroxy-3-isopropenyl-heptanoate. (4R,7R)-4-Isopropenyl-7-methyl-2-oxo-oxepanone + H2O <=> (3R)-6-Hydroxy-3-isopropenyl-heptanoate (R06390, EC 3.1.1.83). Catalysed by epsilon-lactone hydrolase: DEH84_01665, DEH84_13270.
* 1-Hydroxymethylnaphthalene => 1-Naphthaldehyde. 1-Hydroxymethylnaphthalene + NAD+ <=> 1-Naphthaldehyde + NADH + H+ (R06917, EC 1.1.1.1). Catalysed by S-(hydroxymethyl)glutathione dehydrogenase / alcohol dehydrogenase: DEH84_16445; alcohol dehydrogenase: DEH84_02685.
* (2-Naphthyl)methanol => 2-Naphthaldehyde. (2-Naphthyl)methanol + NAD+ <=> 2-Naphthaldehyde + NADH + H+ (R06927, EC 1.1.1.1). Catalysed by S-(hydroxymethyl)glutathione dehydrogenase / alcohol dehydrogenase: DEH84_16445; alcohol dehydrogenase: DEH84_02685.
* 2-Fluorobenzoate => 6-Fluorocyclohexadiene-cis,cis-1,2-diol-1-carboxylate. 2-Fluorobenzoate + NADH + H+ + Oxygen <=> 6-Fluorocyclohexadiene-cis,cis-1,2-diol-1-carboxylate + NAD+ (R08101, EC 1.14.12.10). Catalysed by benzoate/toluate 1,2-dioxygenase subunit alpha: benA; benzoate/toluate 1,2-dioxygenase subunit beta: benB; benzoate/toluate 1,2-dioxygenase reductase component: DEH84_15070.
* 3-Fluorobenzoate => 5-Fluorocyclohexadiene-cis,cis-1,2-diol-1-carboxylate. 3-Fluorobenzoate + NADH + H+ + Oxygen <=> 5-Fluorocyclohexadiene-cis,cis-1,2-diol-1-carboxylate + NAD+ (R08109, EC 1.14.12.10). Catalysed by benzoate/toluate 1,2-dioxygenase subunit alpha: benA; benzoate/toluate 1,2-dioxygenase subunit beta: benB; benzoate/toluate 1,2-dioxygenase reductase component: DEH84_15070.
* 5-Fluorocyclohexadiene-cis,cis-1,2-diol-1-carboxylate => 4-Fluorocatechol. 5-Fluorocyclohexadiene-cis,cis-1,2-diol-1-carboxylate + NAD+ <=> 4-Fluorocatechol + NADH + CO2 + H+ (R08112, EC 1.3.1.25). Catalysed by dihydroxycyclohexadiene carboxylate dehydrogenase: DEH84_15075.
* 4-Fluorobenzoate => 4-Fluorocyclohexadiene-cis,cis-1,2-diol-1-carboxylate. 4-Fluorobenzoate + NADH + H+ + Oxygen <=> 4-Fluorocyclohexadiene-cis,cis-1,2-diol-1-carboxylate + NAD+ (R08110, EC 1.14.12.10). Catalysed by benzoate/toluate 1,2-dioxygenase subunit alpha: benA; benzoate/toluate 1,2-dioxygenase subunit beta: benB; benzoate/toluate 1,2-dioxygenase reductase component: DEH84_15070.
* 4-Fluorocyclohexadiene-cis,cis-1,2-diol-1-carboxylate => 4-Fluorocatechol. 4-Fluorocyclohexadiene-cis,cis-1,2-diol-1-carboxylate + NAD+ <=> 4-Fluorocatechol + NADH + CO2 + H+ (R08113, EC 1.3.1.25). Catalysed by dihydroxycyclohexadiene carboxylate dehydrogenase: DEH84_15075.

This pathway is Degradation of aromatic compounds - Aquabacterium olei.
KEGG pathway aon01220
Class: Pathway map

Microorganisms are known to be capable of degrading diverse chemical substances including man-made chemicals in the environment that are mostly aromatic compounds. This diagram illustrates combination patterns of reaction modules for biodegradation of aromatic compounds, consisting of three main types of ring dihydroxylation modules, followed by meta- or ortho-cleavage modules, together with an optional preprocessing module for converting methyl group to carboxyl group on the aromatic ring.

## Modules complete in this genome
* Benzoate degradation, cyclohexanecarboxylic acid =>pimeloyl-CoA (M00540)
* Benzoate degradation, benzoate => catechol / methylbenzoate => methylcatechol (M00551)
* Catechol ortho-cleavage, catechol => 3-oxoadipate (M00568)
